A KEGG organism pathway
Organism: Solwaraspora sp. WMMA2056
The steps and any description are KEGG's general ones. This genome's genes are matched to them by orthology.
Only part of this genome's gene assignments is listed here.

## Reaction sequence 1 (genes listed for only part of it)
1. Glycine + Lipoylprotein <=> [Protein]-S8-aminomethyldihydrolipoyllysine + CO2. Reaction R03425.
2. [Protein]-S8-aminomethyldihydrolipoyllysine + Tetrahydrofolate <=> Dihydrolipoylprotein + 5,10-Methylenetetrahydrofolate + Ammonia (R04125, EC 2.1.2.10). Catalysed by glycine cleavage system T protein (aminomethyltransferase): gcvT (O7608_15090).
3. Dihydrolipoylprotein <=> Lipoylprotein. Dihydrolipoylprotein + NAD+ <=> Lipoylprotein + NADH + H+ (R03815, EC 1.8.1.4). Catalysed by dihydrolipoyl dehydrogenase: lpdA (O7608_15075).
4. From the substrate of step 2: Glycine + Tetrahydrofolate <=> Ammonia + 5,10-Methylenetetrahydrofolate. Glycine + Tetrahydrofolate + NAD+ <=> 5,10-Methylenetetrahydrofolate + Ammonia + CO2 + NADH + H+ (R01221, EC 1.4.1.27). Catalysed by dihydrolipoyl dehydrogenase: lpdA; glycine cleavage system T protein (aminomethyltransferase): gcvT.

## Reaction sequence 2 (genes listed for only part of it)
1. beta-D-Glucose 6-phosphate <=> D-Glucono-1,5-lactone 6-phosphate. Reaction R02736 or R10907.
2. D-Glucono-1,5-lactone 6-phosphate <=> 6-Phospho-D-gluconate. Reaction R02035.
3. 6-Phospho-D-gluconate <=> D-Ribulose 5-phosphate. 6-Phospho-D-gluconate + NADP+ <=> D-Ribulose 5-phosphate + CO2 + NADPH + H+ (R01528, EC 1.1.1.44). Catalysed by 6-phosphogluconate dehydrogenase: gnd (O7608_04785), gndA (O7608_23750). Alternatively: 6-Phospho-D-gluconate + NAD+ <=> D-Ribulose 5-phosphate + CO2 + NADH + H+ (R10221, EC 1.1.1.343). Catalysed by 6-phosphogluconate dehydrogenase: gnd, gndA.

## Further reactions
Acetyl-[acyl-carrier protein] + Malonyl-[acyl-carrier protein] <=> Acetoacetyl-[acp]. Acetyl-[acyl-carrier protein] + Malonyl-[acyl-carrier protein] <=> Acetoacetyl-[acp] + CO2 + Acyl-carrier protein (R04355, EC 2.3.1.179). Catalysed by 3-oxoacyl-[acyl-carrier-protein] synthase II: fabF (O7608_14395).
Butyryl-[acp] + Malonyl-[acyl-carrier protein] <=> 3-Oxohexanoyl-[acp]. Butyryl-[acp] + Malonyl-[acyl-carrier protein] <=> 3-Oxohexanoyl-[acp] + CO2 + Acyl-carrier protein (R04952, EC 2.3.1.179). Catalysed by 3-oxoacyl-[acyl-carrier-protein] synthase II: fabF.
Hexanoyl-[acp] + Malonyl-[acyl-carrier protein] <=> 3-Oxooctanoyl-[acp]. Hexanoyl-[acp] + Malonyl-[acyl-carrier protein] <=> 3-Oxooctanoyl-[acp] + CO2 + Acyl-carrier protein (R04957, EC 2.3.1.179). Catalysed by 3-oxoacyl-[acyl-carrier-protein] synthase II: fabF.
Octanoyl-[acp] + Malonyl-[acyl-carrier protein] <=> 3-Oxodecanoyl-[acp]. Octanoyl-[acp] + Malonyl-[acyl-carrier protein] <=> 3-Oxodecanoyl-[acp] + CO2 + Acyl-carrier protein (R04960, EC 2.3.1.179). Catalysed by 3-oxoacyl-[acyl-carrier-protein] synthase II: fabF.
Decanoyl-[acp] + Malonyl-[acyl-carrier protein] <=> 3-Oxododecanoyl-[acp]. Decanoyl-[acp] + Malonyl-[acyl-carrier protein] <=> 3-Oxododecanoyl-[acp] + CO2 + Acyl-carrier protein (R04963, EC 2.3.1.179). Catalysed by 3-oxoacyl-[acyl-carrier-protein] synthase II: fabF.
Dodecanoyl-[acyl-carrier protein] + Malonyl-[acyl-carrier protein] <=> 3-Oxotetradecanoyl-[acp]. Dodecanoyl-[acyl-carrier protein] + Malonyl-[acyl-carrier protein] <=> 3-Oxotetradecanoyl-[acp] + CO2 + Acyl-carrier protein (R04726, EC 2.3.1.179). Catalysed by 3-oxoacyl-[acyl-carrier-protein] synthase II: fabF.
Tetradecanoyl-[acp] + Malonyl-[acyl-carrier protein] <=> 3-Oxohexadecanoyl-[acp]. Tetradecanoyl-[acp] + Malonyl-[acyl-carrier protein] <=> 3-Oxohexadecanoyl-[acp] + CO2 + Acyl-carrier protein (R04968, EC 2.3.1.179). Catalysed by 3-oxoacyl-[acyl-carrier-protein] synthase II: fabF.
(R)-Methylmalonyl-CoA <=> Succinyl-CoA (R00833, EC 5.4.99.2). Catalysed by methylmalonyl-CoA mutase: scpA (O7608_20245).
Succinate <=> Succinyl-CoA. ATP + Succinate + CoA <=> ADP + Orthophosphate + Succinyl-CoA (R00405, EC 6.2.1.5). Catalysed by succinyl-CoA synthetase alpha subunit: sucD (O7608_08460); succinyl-CoA synthetase beta subunit: sucC (O7608_08455).
D-Glyceraldehyde 3-phosphate <=> Glycerone phosphate (R01015, EC 5.3.1.1). Catalysed by triosephosphate isomerase (TIM): tpiA (O7608_17505).
6-(Hydroxymethyl)-7,8-dihydropterin <=> Dihydropteroate. 6-(Hydroxymethyl)-7,8-dihydropterin + 4-Aminobenzoate <=> Dihydropteroate + H2O (R03066, EC 2.5.1.15). Catalysed by dihydropteroate synthase: folP (O7608_01680).
6-Hydroxymethyl-7,8-dihydropterin diphosphate <=> Dihydropteroate. 6-Hydroxymethyl-7,8-dihydropterin diphosphate + 4-Aminobenzoate <=> Diphosphate + Dihydropteroate (R03067, EC 2.5.1.15). Catalysed by dihydropteroate synthase: folP.
L-Methionine <=> S-Adenosyl-L-methionine. Orthophosphate + Diphosphate + S-Adenosyl-L-methionine <=> ATP + L-Methionine + H2O (R00177, EC 2.5.1.6). Catalysed by S-adenosylmethionine synthetase: metK (O7608_22805).
5'-Phosphoribosyl-N-formylglycinamide <=> 2-(Formamido)-N1-(5'-phosphoribosyl)acetamidine. ATP + 5'-Phosphoribosyl-N-formylglycinamide + L-Glutamine + H2O <=> ADP + Orthophosphate + 2-(Formamido)-N1-(5'-phosphoribosyl)acetamidine + L-Glutamate (R04463, EC 6.3.5.3). Catalysed by phosphoribosylformylglycinamidine synthase subunit PurL: purL (O7608_03650).
2-(Formamido)-N1-(5'-phosphoribosyl)acetamidine <=> Aminoimidazole ribotide. ATP + 2-(Formamido)-N1-(5'-phosphoribosyl)acetamidine <=> ADP + Orthophosphate + Aminoimidazole ribotide (R04208, EC 6.3.3.1). Catalysed by phosphoribosylformylglycinamidine cyclo-ligase: purM (O7608_03630).
Phosphoenolpyruvate <=> Pyruvate. ATP + Pyruvate <=> ADP + Phosphoenolpyruvate (R00200, EC 2.7.1.40). Catalysed by pyruvate kinase: pyk (O7608_16890).
3-(Imidazol-4-yl)-2-oxopropyl phosphate <=> L-Histidinol phosphate. L-Histidinol phosphate + 2-Oxoglutarate <=> 3-(Imidazol-4-yl)-2-oxopropyl phosphate + L-Glutamate (R03243, EC 2.6.1.9). Catalysed by histidinol-phosphate aminotransferase: hisC (O7608_01335), cobC (O7608_12395).
L-Glutamate <=> L-Glutamyl-tRNA(Glu). tRNA(Glu) + L-Glutamate + ATP <=> L-Glutamyl-tRNA(Glu) + Diphosphate + AMP (R05578, EC 6.1.1.17). Catalysed by glutamyl-tRNA synthetase: gltX (O7608_14435).
Malonyl-[acp] methyl ester <=> 3-Ketoglutaryl-[acp] methyl ester. Malonyl-[acp] methyl ester + Malonyl-[acyl-carrier protein] <=> 3-Ketoglutaryl-[acp] methyl ester + CO2 + Acyl-carrier protein (R10115, EC 2.3.1.179). Catalysed by 3-oxoacyl-[acyl-carrier-protein] synthase II: fabF.
Glutaryl-[acp] methyl ester <=> 3-Ketopimeloyl-[acp] methyl ester. Glutaryl-[acp] methyl ester + Malonyl-[acyl-carrier protein] <=> 3-Ketopimeloyl-[acp] methyl ester + CO2 + Acyl-carrier protein (R10119, EC 2.3.1.179). Catalysed by 3-oxoacyl-[acyl-carrier-protein] synthase II: fabF.
(2S,4S)-4-Hydroxy-2,3,4,5-tetrahydrodipicolinate <=> 2,3,4,5-Tetrahydrodipicolinate. 2,3,4,5-Tetrahydrodipicolinate + NAD+ + H2O <=> (2S,4S)-4-Hydroxy-2,3,4,5-tetrahydrodipicolinate + NADH + H+ (R04198, EC 1.17.1.8). Catalysed by 4-hydroxy-tetrahydrodipicolinate reductase: dapB (O7608_26340).
(2S,4S)-4-Hydroxy-2,3,4,5-tetrahydrodipicolinate <=> 2,3,4,5-Tetrahydrodipicolinate. 2,3,4,5-Tetrahydrodipicolinate + NADP+ + H2O <=> (2S,4S)-4-Hydroxy-2,3,4,5-tetrahydrodipicolinate + NADPH + H+ (R04199, EC 1.17.1.8). Catalysed by 4-hydroxy-tetrahydrodipicolinate reductase: dapB.
2,3,4,5-Tetrahydrodipicolinate <=> N-Succinyl-2-L-amino-6-oxoheptanedioate. Succinyl-CoA + 2,3,4,5-Tetrahydrodipicolinate + H2O <=> CoA + N-Succinyl-2-L-amino-6-oxoheptanedioate (R04365, EC 2.3.1.117). Catalysed by 2,3,4,5-tetrahydropyridine-2,6-dicarboxylate N-succinyltransferase: dapD (O7608_29735).
4-Methyl-2-oxopentanoate + Thiamin diphosphate <=> 3-Methyl-1-hydroxybutyl-ThPP + CO2 (R07601, EC 1.2.4.4). Catalysed by 2-oxoisovalerate dehydrogenase E1 component subunit alpha: pdhA (O7608_04160).
3-Methyl-1-hydroxybutyl-ThPP + Enzyme N6-(lipoyl)lysine <=> [Dihydrolipoyllysine-residue (2-methylpropanoyl)transferase] S-(3-methylbutanoyl)dihydrolipoyllysine + Thiamin diphosphate (R07602, EC 1.2.4.4). Catalysed by 2-oxoisovalerate dehydrogenase E1 component subunit alpha: pdhA.
Enzyme N6-(dihydrolipoyl)lysine <=> Enzyme N6-(lipoyl)lysine. Enzyme N6-(dihydrolipoyl)lysine + NAD+ <=> Enzyme N6-(lipoyl)lysine + NADH + H+ (R07618, EC 1.8.1.4). Catalysed by dihydrolipoyl dehydrogenase: lpdA.
N-Acetyl-L-glutamate <=> N-Acetyl-L-glutamate 5-phosphate. ATP + N-Acetyl-L-glutamate <=> ADP + N-Acetyl-L-glutamate 5-phosphate (R02649, EC 2.7.2.8). Catalysed by acetylglutamate kinase: argB (O7608_22370).
N-Acetyl-L-glutamate 5-phosphate <=> N-Acetyl-L-glutamate 5-semialdehyde. N-Acetyl-L-glutamate 5-semialdehyde + Orthophosphate + NADP+ <=> N-Acetyl-L-glutamate 5-phosphate + NADPH + H+ (R03443, EC 1.2.1.38). Catalysed by N-acetyl-gamma-glutamyl-phosphate reductase: argC (O7608_22380).
L-Citrulline + L-Aspartate <=> N-(L-Arginino)succinate. ATP + L-Citrulline + L-Aspartate <=> AMP + Diphosphate + N-(L-Arginino)succinate (R01954, EC 6.3.4.5). Catalysed by argininosuccinate synthase: argG (O7608_09840).
2-Dehydro-3-deoxy-D-arabino-heptonate 7-phosphate <=> 3-Dehydroquinate. 2-Dehydro-3-deoxy-D-arabino-heptonate 7-phosphate <=> 3-Dehydroquinate + Orthophosphate (R03083, EC 4.2.3.4). Catalysed by 3-dehydroquinate synthase: aroB (O7608_22890).
Acetate <=> Acetyl-CoA. ATP + Acetate + CoA <=> AMP + Diphosphate + Acetyl-CoA (R00235, EC 6.2.1.1). Catalysed by acetyl-CoA synthetase: acs (O7608_06330).
Orotate + 5-Phospho-alpha-D-ribose 1-diphosphate <=> Orotidine 5'-phosphate. Orotidine 5'-phosphate + Diphosphate <=> Orotate + 5-Phospho-alpha-D-ribose 1-diphosphate (R01870, EC 2.4.2.10). Catalysed by orotate phosphoribosyltransferase: pyrE (O7608_04065).
Allantoate <=> Urea. Allantoate + H2O <=> (S)-Ureidoglycolate + Urea (R02422, EC 3.5.3.4). Catalysed by allantoicase: alc (O7608_19985).
alpha-D-Glucosamine 1-phosphate <=> N-Acetyl-alpha-D-glucosamine 1-phosphate. Acetyl-CoA + alpha-D-Glucosamine 1-phosphate <=> CoA + N-Acetyl-alpha-D-glucosamine 1-phosphate (R05332, EC 2.3.1.157). Catalysed by bifunctional UDP-N-acetylglucosamine pyrophosphorylase / glucosamine-1-phosphate N-acetyltransferase: glmU (O7608_31305).
N-Acetyl-alpha-D-glucosamine 1-phosphate <=> UDP-N-acetyl-alpha-D-glucosamine. UTP + N-Acetyl-alpha-D-glucosamine 1-phosphate <=> Diphosphate + UDP-N-acetyl-alpha-D-glucosamine (R00416, EC 2.7.7.23). Catalysed by bifunctional UDP-N-acetylglucosamine pyrophosphorylase / glucosamine-1-phosphate N-acetyltransferase: glmU.
L-Tyrosine <=> 3-(4-Hydroxyphenyl)pyruvate. L-Tyrosine + 2-Oxoglutarate <=> 3-(4-Hydroxyphenyl)pyruvate + L-Glutamate (R00734, EC 2.6.1.9). Catalysed by histidinol-phosphate aminotransferase: hisC, cobC.
Xanthosine 5'-phosphate <=> GMP. ATP + Xanthosine 5'-phosphate + Ammonia <=> AMP + Diphosphate + GMP (R01230, EC 6.3.5.2). Catalysed by GMP synthase (glutamine-hydrolysing): guaA (O7608_08355).
Xanthosine 5'-phosphate <=> GMP. ATP + Xanthosine 5'-phosphate + L-Glutamine + H2O <=> AMP + Diphosphate + GMP + L-Glutamate (R01231, EC 6.3.5.2). Catalysed by GMP synthase (glutamine-hydrolysing): guaA.
Sulfate <=> Adenylyl sulfate. ATP + Sulfate <=> Diphosphate + Adenylyl sulfate (R00529, EC 2.7.7.4). Catalysed by sulfate adenylyltransferase subunit 2: cysD (O7608_31280).
Phenylpyruvate <=> L-Phenylalanine. L-Phenylalanine + 2-Oxoglutarate <=> Phenylpyruvate + L-Glutamate (R00694, EC 2.6.1.9). Catalysed by histidinol-phosphate aminotransferase: hisC, cobC.
Ubiquinone + NADH + H+ => Ubiquinol + NAD+. Ubiquinone + NADH + H+ + 4 H+ <=> Ubiquinol + NAD+ + 4 H+ (R11945, EC 7.1.1.2). Catalysed by NADH-quinone oxidoreductase subunit F: nuoF (O7608_06210); NADH-quinone oxidoreductase subunit H: nuoH (O7608_06220), nuoH (O7608_07625); NADH-quinone oxidoreductase subunit L: nuoL (O7608_06240).
D-Ribose 5-phosphate + D-Glyceraldehyde 3-phosphate + L-Glutamine <=> Pyridoxal phosphate. D-Ribose 5-phosphate + D-Glyceraldehyde 3-phosphate + L-Glutamine <=> Pyridoxal phosphate + L-Glutamate + 3 H2O + Orthophosphate (R10089, EC 4.3.3.6). Catalysed by pyridoxal 5'-phosphate synthase pdxS subunit: pdxS (O7608_23300).
2-Oxoadipate <=> Glutaryl-CoA. 2-Oxoadipate + CoA + NAD+ <=> Glutaryl-CoA + CO2 + NADH + H+ (R01933, EC 1.2.1.-). Catalysed by dihydrolipoyl dehydrogenase: lpdA.
Malonyl-[acyl-carrier protein] + Hexadecanoyl-[acp] <=> 3-Oxostearoyl-[acp]. Hexadecanoyl-[acp] + Malonyl-[acyl-carrier protein] <=> 3-Oxostearoyl-[acp] + Acyl-carrier protein + CO2 (R07762, EC 2.3.1.179). Catalysed by 3-oxoacyl-[acyl-carrier-protein] synthase II: fabF.
Acetate <=> Acetyl adenylate. ATP + Acetate <=> Diphosphate + Acetyl adenylate (R00316, EC 6.2.1.1). Catalysed by acetyl-CoA synthetase: acs.
Acetyl adenylate <=> Acetyl-CoA. Acetyl adenylate + CoA <=> AMP + Acetyl-CoA (R00236, EC 6.2.1.1). Catalysed by acetyl-CoA synthetase: acs.
Pyruvate <=> Acetyl-CoA. Pyruvate + CoA + NAD+ <=> Acetyl-CoA + CO2 + NADH + H+ (R00209, EC 1.2.1.104). Catalysed by dihydrolipoyl dehydrogenase: lpdA.
Phosphoenolpyruvate <=> Pyruvate. Nucleoside triphosphate + Pyruvate <=> NDP + Phosphoenolpyruvate (R02320, EC 2.7.1.40). Catalysed by pyruvate kinase: pyk.
2-Oxoglutarate <=> Succinyl-CoA. 2-Oxoglutarate + CoA + NAD+ <=> Succinyl-CoA + CO2 + NADH + H+ (R08549, EC 1.2.1.105). Catalysed by dihydrolipoyl dehydrogenase: lpdA.
Itaconate <=> Itaconyl-CoA. ATP + Itaconate + CoA <=> ADP + Orthophosphate + Itaconyl-CoA (R02404, EC 6.2.1.5). Catalysed by succinyl-CoA synthetase alpha subunit: sucD; succinyl-CoA synthetase beta subunit: sucC.
GDP <=> GTP. GTP + Pyruvate <=> GDP + Phosphoenolpyruvate (R00430, EC 2.7.1.40). Catalysed by pyruvate kinase: pyk.
Guanine <=> GMP. GMP + Diphosphate <=> Guanine + 5-Phospho-alpha-D-ribose 1-diphosphate (R01229, EC 2.4.2.8). Catalysed by hypoxanthine phosphoribosyltransferase: hpt (O7608_01745).
Xanthine <=> Xanthosine 5'-phosphate. Xanthosine 5'-phosphate + Diphosphate <=> Xanthine + 5-Phospho-alpha-D-ribose 1-diphosphate (R02142, EC 2.4.2.8). Catalysed by hypoxanthine phosphoribosyltransferase: hpt.
dATP <=> dADP. dATP + Pyruvate <=> dADP + Phosphoenolpyruvate (R01138, EC 2.7.1.40). Catalysed by pyruvate kinase: pyk.
IMP <=> Hypoxanthine. IMP + Diphosphate <=> Hypoxanthine + 5-Phospho-alpha-D-ribose 1-diphosphate (R01132, EC 2.4.2.8). Catalysed by hypoxanthine phosphoribosyltransferase: hpt.
3-Methyl-2-oxobutanoic acid <=> [Dihydrolipoyllysine-residue (2-methylpropanoyl)transferase] S-(2-methylpropanoyl)dihydrolipoyllysine. 3-Methyl-2-oxobutanoic acid + Enzyme N6-(lipoyl)lysine <=> [Dihydrolipoyllysine-residue (2-methylpropanoyl)transferase] S-(2-methylpropanoyl)dihydrolipoyllysine + CO2 (R01701, EC 1.2.4.4). Catalysed by 2-oxoisovalerate dehydrogenase E1 component subunit alpha: pdhA.
2-Oxobutanoate <=> 2-(alpha-Hydroxypropyl)thiamine diphosphate. 2-Oxobutanoate + Thiamin diphosphate <=> 2-(alpha-Hydroxypropyl)thiamine diphosphate + CO2 (R10996, EC 1.2.4.4). Catalysed by 2-oxoisovalerate dehydrogenase E1 component subunit alpha: pdhA.
2-(alpha-Hydroxypropyl)thiamine diphosphate <=> Enzyme N6-(S-propyldihydrolipoyl)lysine. 2-(alpha-Hydroxypropyl)thiamine diphosphate + Enzyme N6-(lipoyl)lysine <=> Enzyme N6-(S-propyldihydrolipoyl)lysine + Thiamin diphosphate (R10997, EC 1.2.4.4). Catalysed by 2-oxoisovalerate dehydrogenase E1 component subunit alpha: pdhA.
(S)-3-Methyl-2-oxopentanoic acid <=> [Dihydrolipoyllysine-residue (2-methylpropanoyl)transferase] S-(2-methylbutanoyl)dihydrolipoyllysine. (S)-3-Methyl-2-oxopentanoic acid + Enzyme N6-(lipoyl)lysine <=> [Dihydrolipoyllysine-residue (2-methylpropanoyl)transferase] S-(2-methylbutanoyl)dihydrolipoyllysine + CO2 (R04225, EC 1.2.4.4). Catalysed by 2-oxoisovalerate dehydrogenase E1 component subunit alpha: pdhA.
dGDP <=> dGTP. dGTP + Pyruvate <=> dGDP + Phosphoenolpyruvate (R01858, EC 2.7.1.40). Catalysed by pyruvate kinase: pyk.
Links Enzyme N6-(lipoyl)lysine + 4-Methyl-2-oxopentanoate and [Dihydrolipoyllysine-residue (2-methylpropanoyl)transferase] S-(3-methylbutanoyl)dihydrolipoyllysine. 4-Methyl-2-oxopentanoate + Enzyme N6-(lipoyl)lysine <=> [Dihydrolipoyllysine-residue (2-methylpropanoyl)transferase] S-(3-methylbutanoyl)dihydrolipoyllysine + CO2 (R01702, EC 1.2.4.4). Catalysed by 2-oxoisovalerate dehydrogenase E1 component subunit alpha: pdhA.
Propanoate <=> Propanoyl-CoA. ATP + Propanoate + CoA <=> AMP + Diphosphate + Propanoyl-CoA (R00925, EC 6.2.1.1). Catalysed by acetyl-CoA synthetase: acs.
1-Aminocyclopropane-1-carboxylate <=> 2-Oxobutanoate. 1-Aminocyclopropane-1-carboxylate + H2O <=> 2-Oxobutanoate + Ammonia (R00997, EC 3.5.99.7). Catalysed by 1-aminocyclopropane-1-carboxylate deaminase: O7608_11615.
Glutaminyl-tRNA <=> L-Glutamyl-tRNA(Gln). Glutaminyl-tRNA + L-Glutamate + Orthophosphate + ADP <=> L-Glutamyl-tRNA(Gln) + L-Glutamine + ATP + H2O (R03905, EC 6.3.5.7). Catalysed by aspartyl-tRNA(Asn)/glutamyl-tRNA(Gln) amidotransferase subunit B: gatB (O7608_27530).
Acyl-[acyl-carrier protein] + Malonyl-[acyl-carrier protein] <=> 3-Oxoacyl-[acyl-carrier protein] + CO2 + Acyl-carrier protein (R02768, EC 2.3.1.179). Catalysed by 3-oxoacyl-[acyl-carrier-protein] synthase II: fabF.

## Other genes on the map
atpA (O7608_11325): F-type H+/Na+-transporting ATPase subunit alpha [K02111; EC 7.1.2.2, 7.2.2.1]

Name of this pathway: Metabolic pathways - Solwaraspora sp. WMMA2056
KEGG pathway solw01100
Class: Pathway map

## Modules complete in this genome
De novo purine biosynthesis, PRPP + glutamine => IMP (M00048)
F-type ATPase, prokaryotes and chloroplasts (M00157)
Ornithine-ammonia cycle (M00978)
